One subsystem of lane122s000601_bin.7.o (franciscozorrilla/soil_auxo), a genome-scale metabolic model of an organism or community that the file does not name: 14 reactions and 3 genes.
The model file names no subsystems; reactions are grouped by the subsystem or pathway that their identifiers have in BiGG, VMH, KEGG or MetaCyc, so a group may be only a fragment of its pathway.

1. Aminopeptidase
   Gly asn L + H2O <-> L-Asparagine + Glycine  (cytosol)

2. Aminopeptidase
   Gly asp L + H2O <-> L-Aspartate + Glycine  (cytosol)

3. Aminopeptidase
   Ala L asp L + H2O <-> L-Alanine + L-Aspartate  (cytosol)

4. Aminopeptidase
   H2O + H+ + Met L ala L C8H16N2O3S <-> L-Alanine + L-Methionine  (cytosol)

5. Aminopeptidase
   Ala L glu L + H2O <-> L-Alanine + L-Glutamate  (cytosol)

6. Aminopeptidase
   Gly glu L + H2O <-> L-Glutamate + Glycine  (cytosol)

7. Aminopeptidase
   Gly pro L C7H12N2O3 + H2O -> Glycine + H+ + L-Proline  (cytosol)

8. Proline oxidase (L-proline, NADP), EC 1.5.1.2
   NADP+ + L-Proline -> 1-Pyrroline-5-carboxylate + 2 H+ + NADPH  (cytosol)
   Genes: k141_635715_flag_1_multi_3_0000_len_3284_2

9. Cystathionine gamma-lyase
   O-Acetyl-L-serine + L-Homocysteine -> Acetate + L-Cystathionine + H+  (cytosol)

10. 5-methyltetrahydropteroyltriglutamate methyltransferase
   S-Adenosyl-L-homocysteine + H+ + 5 Methyltetrahydropteroyltri L glutamate C25H36N8O12 <-> S-Adenosyl-L-methionine + Tetrahydropteroyltri L glutamate C24H34N8O12  (cytosol)

11. Pyridoxal-5-phosphate synthase
   Glyceraldehyde 3-phosphate + L-Glutamine + Alpha-D-Ribose 5-phosphate -> L-Glutamate + 3 H2O + H+ + Phosphate + Pyridoxal 5'-phosphate  (cytosol)
   Genes: k141_643888_flag_1_multi_1_0000_len_1564_1 or (k141_643888_flag_1_multi_1_0000_len_1564_1 and k141_643888_flag_1_multi_1_0000_len_1564_2)

12. PUTA3, EC 1.2.1.88, 1.5.1.12
   L-Glutamate 5-semialdehyde + H2O + NAD+ -> L-Glutamate + 2 H+ + NADH  (cytosol)
   Genes: k141_635715_flag_1_multi_3_0000_len_3284_2

13. 3-dehydroquinate synthase
   2-Dehydro-3-deoxy-D-arabino-heptonate 7-phosphate -> 3-Dehydroquinate + Phosphate  (cytosol)

14. Phenylpyruvate oxidation chemical
   O2 + Phenylpyruvate -> Benzaldehyde + H+ + Oxalate  (cytosol)

Subsystem: Amino Acid Metabolism